Murein Biosynthesis in Achromobacter xylosoxidans
Subsystem of Achromobacter xylosoxidans GCA_013413495.1 (cristalzucsd/Achromobacter_xylosoxidans), a genome-scale metabolic model of Achromobacter xylosoxidans. It holds 14 reactions and 12 genes.
The model file names no subsystems; reactions are grouped by the subsystem or pathway that their identifiers have in BiGG, VMH, KEGG or MetaCyc, so a group may be only a fragment of its pathway.

- 2 Undecaprenyl-diphospho-N-acetylmuramoyl-(N-acetylglucosamine)-L-ala-D-glu-meso-2,6-diaminopimeloyl-D-ala-D-ala [cytoplasm] → 2 H+ [cytoplasm] + Two linked disacharide pentapeptide murein units (uncrosslinked, middle of chain) [periplasm] + 2 Undecaprenyl diphosphate [cytoplasm]. Murein polymerizing transglycosylase, encoded by (G_NYS13018__46__1 and G_NYS15620__46__1) or (G_NYS16062__46__1 and G_NYS13018__46__1) or (G_NYS11673__46__1 and G_NYS13018__46__1) or (G_NYS15020__46__1 and G_NYS13018__46__1).
- Two linked disacharide pentapeptide murein units (uncrosslinked, middle of chain) [periplasm] + Undecaprenyl-diphospho-N-acetylmuramoyl-(N-acetylglucosamine)-L-ala-D-glu-meso-2,6-diaminopimeloyl-D-ala-D-ala [cytoplasm] → H+ [cytoplasm] + Undecaprenyl diphosphate [cytoplasm] + Three linked disacharide pentapeptide murein units (uncrosslinked, middle of chain) [periplasm]. Murein polymerizing transglycosylase 2 (three linked units), encoded by (G_NYS13018__46__1 and G_NYS15620__46__1) or (G_NYS16062__46__1 and G_NYS13018__46__1) or (G_NYS11673__46__1 and G_NYS13018__46__1) or (G_NYS15020__46__1 and G_NYS13018__46__1).
- Three linked disacharide pentapeptide murein units (uncrosslinked, middle of chain) → Three disacharide linked murein units (pentapeptide crosslinked tetrapeptide (A2pm->D-ala) tetrapeptide corsslinked tetrapeptide (A2pm->D-ala)) (middle of chain) + 2 D-Alanine in the periplasm. Murein crosslinking transpeptidase 1A:(A2pm->D-ala) (periplasm), encoded by (G_NYS15598__46__1 and G_NYS13014__46__1 and G_NYS16062__46__1) or (G_NYS15598__46__1 and G_NYS13014__46__1 and G_NYS15020__46__1).
- H2O + Three disacharide linked murein units (pentapeptide crosslinked tetrapeptide (A2pm->D-ala) tetrapeptide corsslinked tetrapeptide (A2pm->D-ala)) (middle of chain) → D-Alanine + Three disacharide linked murein units (tetrapeptide crosslinked tetrapeptide (A2pm->D-ala) & tetrapeptide corsslinked tetrapeptide (A2pm->D-ala)) (middle of chain) in the periplasm. Murein D,D-carboxypeptidase (murein5px4px4p) (periplasm) (EC 3.4.16.4), encoded by G_NYS16740__46__1 or G_NYS16290__46__1 or G_NYS16290__46__1 or G_NYS15598__46__1 or G_NYS14953__46__1.
- Two linked disacharide pentapeptide murein units (uncrosslinked, middle of chain) + H2O → Two linked disacharide pentapeptide and tetrapeptide murein units (uncrosslinked, middle of chain) + D-Alanine in the periplasm. Murein D,D-carboxypeptidase (murein5p5p) (periplasm) (EC 3.4.16.4), encoded by G_NYS16740__46__1 or G_NYS16290__46__1 or G_NYS16290__46__1 or G_NYS15598__46__1 or G_NYS14953__46__1.
- H2O + Two linked disacharide pentapeptide and tetrapeptide murein units (uncrosslinked, middle of chain) → Two linked disacharide tetrapeptide murein units (uncrosslinked, middle of chain) + D-Alanine in the periplasm. Murein D,D-carboxypeptidase (murein5p4p) (periplasm) (EC 3.4.16.4), encoded by G_NYS16740__46__1 or G_NYS16290__46__1 or G_NYS16290__46__1 or G_NYS15598__46__1 or G_NYS14953__46__1.
- H2O + Two linked disacharide tetrapeptide murein units (uncrosslinked, middle of chain) → D-Alanine + Two linked disacharide tetrapeptide and tripeptide murein units (uncrosslinked, middle of chain) in the periplasm. Murein L,D-carboxypeptidase (murein4p4p) (periplasm) (EC 3.4.17.13), encoded by G_NYS12575__46__1 or G_NYS12838__46__1.
- H2O + Two linked disacharide tetrapeptide and tripeptide murein units (uncrosslinked, middle of chain) → Two linked disacharide tripeptide murein units (uncrosslinked, middle of chain) + D-Alanine in the periplasm. Murein L,D-carboxypeptidase (murein4p3p) (periplasm) (EC 3.4.17.13), encoded by G_NYS12575__46__1 or G_NYS12838__46__1.
- Two linked disacharide pentapeptide murein units (uncrosslinked, middle of chain) + H2O → D-Alanyl-D-alanine + Two linked disacharide pentapeptide and tripeptide murein units (uncrosslinked, middle of chain) in the periplasm. Murein L,D-carboxypeptidase (murein5p5p) (periplasm) (EC 3.4.17.13), encoded by G_NYS12575__46__1 or G_NYS12838__46__1.
- H2O + Two linked disacharide pentapeptide and tripeptide murein units (uncrosslinked, middle of chain) → D-Alanine + Two linked disacharide tetrapeptide and tripeptide murein units (uncrosslinked, middle of chain) in the periplasm. Murein D,D-carboxypeptidase (murein5p3p) (periplasm) (EC 3.4.16.4), encoded by G_NYS16740__46__1 or G_NYS16290__46__1 or G_NYS16290__46__1 or G_NYS15598__46__1 or G_NYS14953__46__1.
- Two linked disacharide pentapeptide murein units (uncrosslinked, middle of chain) → Two disacharide linked murein units, pentapeptide crosslinked tetrapeptide (A2pm->D-ala) (middle of chain) + D-Alanine in the periplasm. Murein crosslinking transpeptidase 1A:(A2pm->D-ala) (periplasm), encoded by (G_NYS15598__46__1 and G_NYS13014__46__1 and G_NYS16062__46__1) or (G_NYS15598__46__1 and G_NYS13014__46__1 and G_NYS15020__46__1).
- H2O + Two disacharide linked murein units, pentapeptide crosslinked tetrapeptide (A2pm->D-ala) (middle of chain) → Two disacharide linked murein units, tetrapeptide corsslinked tetrapeptide (A2pm->D-ala) (middle of chain) + D-Alanine in the periplasm. Murein D,D-carboxypeptidase (murein5px4p) (periplasm) (EC 3.4.16.4), encoded by G_NYS16740__46__1 or G_NYS14953__46__1 or G_NYS16290__46__1 or G_NYS16740__46__1 or G_NYS14953__46__1 or G_NYS16740__46__1 or G_NYS14953__46__1.
- H2O + Two disacharide linked murein units, pentapeptide crosslinked tetrapeptide (A2pm->D-ala) (middle of chain) → Two disacharide linked murein units, tripeptide crosslinked tetrapeptide (A2pm->D-ala) (middle of chain) + D-Alanyl-D-alanine in the periplasm. Murein L,D-carboxypeptidase (murein5px4p) (periplasm) (EC 3.4.17.13), encoded by G_NYS12575__46__1 or G_NYS12838__46__1.
- H2O + Two disacharide linked murein units, pentapeptide corsslinked tripeptide (A2pm->A2pm) (middle of chain) → D-Alanyl-D-alanine + Two disacharide linked murein units, tripeptide crosslinked tripeptide (A2pm->A2pm) (middle of chain) in the periplasm. Murein L,D-carboxypeptidase (murein5px3p) (periplasm) (EC 3.4.17.13), encoded by G_NYS12575__46__1 or G_NYS12838__46__1.